One subsystem of 1792311.0 (lanl/friendlyNets), a genome-scale metabolic model of Petroclostridium xylanilyticum: 12 reactions and 13 genes.
The model file names no subsystems; reactions are grouped by the subsystem or pathway that their identifiers have in BiGG, VMH, KEGG or MetaCyc, so a group may be only a fragment of its pathway.

1. N-Acetyl-D-glucosamine-6-phosphate amidohydrolase, EC 3.5.1.25
   N-Acetyl-D-glucosamine 6-phosphate + H2O <-> Acetate + D-Glucosamine phosphate  (cytosol)
   Genes: WP_094551941.1

2. D-glucosamine-6-phosphate aminohydrolase (ketol isomerizing), EC 3.5.99.6
   H2O + D-Glucosamine phosphate -> NH3 + D-fructose-6-phosphate  (cytosol)
   Genes: WP_094551939.1

3. D-Glucosamine 1-phosphate 1,6-phosphomutase, EC 5.4.2.10
   D-Glucosamine1-phosphate <-> D-Glucosamine phosphate  (cytosol)
   Genes: WP_094552227.1

4. UDP-N-acetylmuramate:NADP+ oxidoreductase, EC 1.1.1.158, 1.3.1.98
   NADP + UDP-MurNAc <-> UDP-N-acetylglucosamine enolpyruvate + NADPH + H+  (cytosol)
   Genes: WP_242965077.1

5. Acetyl-CoA:D-glucosamine-1-phosphate N-acetyltransferase, EC 2.3.1.157
   D-Glucosamine1-phosphate + Acetyl-CoA -> N-Acetyl-D-glucosamine1-phosphate + CoA + H+  (cytosol)
   Genes: WP_094549047.1 and WP_094549047.1

6. UTP:N-acetyl-alpha-D-glucosamine-1-phosphate uridylyltransferase, EC 2.7.7.23
   UTP + N-Acetyl-D-glucosamine1-phosphate -> PPi + UDP-N-acetylglucosamine  (cytosol)
   Genes: WP_094549047.1 and WP_094549047.1

7. UDP-N-acetyl-D-glucosamine 2-epimerase, EC 3.2.1.183, 5.1.3.14
   H2O + UDP-N-acetylglucosamine -> N-Acetyl-D-mannosamine + UDP  (cytosol)
   Genes: WP_094549094.1

8. phosphoenolpyruvate:N-acetyl-D-mannosamine C-(1-carboxyvinyl)transferase (phosphate-hydrolysing, 2-carboxy-2-oxoethyl-forming), EC 2.5.1.56, 4.1.3.19
   H2O + Phosphoenolpyruvate + N-Acetyl-D-mannosamine -> Neu5Ac + Phosphate  (cytosol)
   Genes: WP_094548883.1

9. UDP-N-acetyl-D-glucosamine 2-epimerase, EC 5.1.3.14
   UDP-N-acetylglucosamine <-> UDP-N-acetyl-D-mannosamine  (cytosol)
   Genes: WP_094549094.1

10. Phosphoenolpyruvate:UDP-N-acetyl-D-glucosamine 1-carboxyvinyl-transferase, EC 2.5.1.7
   UDP-N-acetylglucosamine + Phosphoenolpyruvate -> Phosphate + UDP-N-acetylglucosamine enolpyruvate  (cytosol)
   Genes: WP_094549071.1 or WP_094550054.1 or WP_094547566.1

11. UDP-N-acetyl-D-glucosamine:NAD+ 6-oxidoreductase, EC 1.1.1.136
   H2O + 2 NAD + UDP-N-acetylglucosamine <-> UDP-N-acetyl-D-glucosaminouronate + 2 NADH + 3 H+  (cytosol)
   Genes: WP_094548298.1 or WP_094549345.1 or WP_094548911.1

12. UDP-N-acetyl-D-glucosamine 4-epimerase, EC 5.1.3.2, 5.1.3.7
   UDP-N-acetylglucosamine -> UDP-N-acetyl-D-galactosamine  (cytosol)

Genes: WP_094549094.1, WP_094551941.1, WP_094548883.1, WP_094551939.1, WP_242965077.1, WP_094549071.1, WP_094550054.1, WP_094547566.1, WP_094548298.1, WP_094549345.1, WP_094548911.1, WP_094549047.1, WP_094552227.1

Subsystem: Amino sugar and nucleotide sugar metabolism